Coproplasma_avistercoris_corn_gapFilled_adapted (ParkinsonLab/Chicken_microbiome): guanosine deoxyribonucleotides de novo biosynthesis II
Organism: an organism or community that the file does not name
4 reactions and 1 gene.

reaction | equation | compartment | EC | gene rule | PMID
rxn90013_c0: Anaerobic Adenosine desoxribonucleotide-triphosphate reductase | H+ + ATP + Formate -> CO2 + H2O + dATP | cytosol | 1.1.98.6 | k141_655_3997_1889 | -
rxn90014_c0: Anaerobic Cytosine desoxribonucleotide-triphosphate reductase | H+ + Formate + CTP -> CO2 + H2O + dCTP | cytosol | 1.1.98.6 | k141_655_3997_1889 | -
rxn90015_c0: Anaerobic Guanine desoxribonucleotide-triphosphate reductase | H+ + Formate + GTP -> CO2 + H2O + dGTP | cytosol | 1.1.98.6 | k141_655_3997_1889 | -
rxn90016_c0: Anaerobic Uridine desoxribonucleotide-triphosphate reductase | H+ + Formate + UTP -> CO2 + H2O + dUTP | cytosol | 1.1.98.6 | k141_655_3997_1889 | -